Reactions with no subsystem in [Bacteroides] pectinophilus (metagenomic species pangenome msp_0376) (part 1 of 3)
Subsystem of Gut microbiome atlas model msp_0376, a genome-scale metabolic model of [Bacteroides] pectinophilus (metagenomic species pangenome msp_0376). It holds 525 reactions.

- 4-(4-Deoxy-beta-D-gluc-4-enuronosyl)-D-galacturonate => 2 5-Dehydro-4-deoxy-D-glucuronate in the cytosol. 4-(4-Deoxy-beta-D-gluc-4-enuronosyl)-D-galacturonate lyase (EC 4.2.2.6), no gene assigned.
- Phosphate + PPi => H2O + Triphosphate in the cytosol. Triphosphate phosphohydrolase (EC 3.6.1.25, 3.6.1.1), no gene assigned.
- ADP + H+ + Triphosphate => ATP + PPi in the cytosol. ATP:polyphosphate phosphotransferase (EC 2.7.4.1), no gene assigned.
- AMP + H+ + Triphosphate <=> ADP + PPi in the cytosol. adenylate kinase (Inorganic triphosphate) (EC 2.7.4.3), no gene assigned.
- H2O + P1,P2-Bis(5'-adenosyl) triphosphate <=> ADP + AMP in the cytosol. (S)-Lactate adenylohydrolase (EC 3.6.1.29), no gene assigned.
- H2O + Adenosine 3-5-bisphosphate => Phosphate + AMP + H+ in the cytosol. Adenosine 3',5'-bisphosphate 3'(2')-phosphohydrolase (EC 3.1.3.7), no gene assigned.
- NH3 + S-Inosyl-L-homocysteine => H2O + S-Adenosyl-homocysteine + H+ in the cytosol. S-Adenosyl-L-homocysteine aminohydrolase (EC 3.5.4.28), no gene assigned.
- 2 S-Adenosyl-L-methionine + 2 H+ + Uroporphyrin III <=> 2 S-Adenosyl-homocysteine + Sirohydrochlorin in the cytosol. S-Adenosyl-L-methionine:uroporphyrin-III C-methyltransferase (EC 2.1.1.107), no gene assigned.
- S-Adenosyl-L-methionine + Arsenite <=> S-Adenosyl-homocysteine + 2 H+ + Methylarsonate in the cytosol. S-adenosyl-L-methionine:arsenite As-methyltransferase (EC 2.1.1.137), no gene assigned.
- S-Adenosyl-L-methionine + Cobalt-precorrin 2 <=> S-Adenosyl-homocysteine + H+ + Cobalt-precorrin 3 in the cytosol. S-adenosyl-L-methionine:cobalt-factor-II C20-methyltransferase (EC 2.1.1.151), no gene assigned.
- 2 S-Adenosyl-L-methionine + Cobalt-precorrin 6B <=> CO2 + 2 S-Adenosyl-homocysteine + H+ + Cobalt-precorrin 8 in the cytosol. precorrin-6Y C5,15-methyltransferase (decarboxylating) (EC 2.1.1.132), no gene assigned.
- 2 S-Adenosyl-L-methionine + UroporphyrinogenIII <=> 2 S-Adenosyl-homocysteine + 4 H+ + Sirohydrochlorin in the cytosol. uroporphyrinogen methyltransferase (EC 2.1.1.107), no gene assigned.
- Fe2+ + Sirohydrochlorin <=> 2 H+ + Siroheme in the cytosol. sirohydrochlorin ferrochelatase, no gene assigned.
- 54.613 H2O + 59.98 ATP + 0.001787 NAD + 4.5e-05 NADH + 0.000335 NADPH + 0.000112 NADP + 0.000168 CoA + 0.01128 NH3 + 0.000223 FAD + 0.000223 Pyridoxal phosphate + 0.000223 S-Adenosyl-L-methionine + 0.000279 Acetyl-CoA + 0.2557 L-Glutamate + 0.000223 Heme + 0.003008 Mn2+ + 0.5953 Glycine + 0.003008 Zn2+ + 0.4991 L-Alanine + 0.2091 GTP + 0.3334 L-Lysine + 0.2342 L-Aspartate + 0.000223 GSH + 0.00376 Sulfate + 0.2874 L-Arginine + 0.1298 CTP + 0.2557 L-Glutamine + 0.2097 L-Serine + 0.000223 TPP + 0.003008 Cu2+ + 0.1493 L-Methionine + 0.1401 UTP + 0.004512 Ca2+ + 0.05523 L-Tryptophan + 0.18 L-Phenylalanine + 0.134 L-Tyrosine + 3.1e-05 Malonyl-CoA + 9.8e-05 Succinyl-CoA + 0.08899 L-Cysteine + 0.000223 Tetrahydrofolate + 0.004512 Cl- + 0.4378 L-Leucine + 0.02481 dATP + 0.03327 Putrescine + 0.0921 L-Histidine + 0.000223 5-10-Methylenetetrahydrofolate + 0.2148 L-Proline + 0.2342 L-Asparagine + 0.003008 Co2+ + 0.4119 L-Valine + 0.2465 L-Threonine + 0.000223 10-Formyltetrahydrofolate + 0.000223 Chorismate + 0.000223 Riboflavin + 0.02561 dGTP + 0.007519 Mg + 0.006744 Spermidine + 0.2823 L-Isoleucine + 0.000223 5-Methyltetrahydrofolate + 0.02561 dCTP + 0.02481 TTP + 0.000223 Siroheme + 5.5e-05 Bactoprenyl diphosphate + 0.006767 Fe2+ + 0.006767 fe3 + 0.001345 two linked disacharide tripeptide murein units (uncrosslinked, middle of chain) + 0.000605 two disacharide linked murein units, tripeptide crosslinked tetrapeptide (A2pm->D-ala) (middle of chain) + 0.005381 two linked disacharide tetrapeptide murein units (uncrosslinked, middle of chain) + 0.005448 two disacharide linked murein units, tetrapeptide corsslinked tetrapeptide (A2pm->D-ala) (middle of chain) + 0.000673 three disacharide linked murein units (tetrapeptide crosslinked tetrapeptide (A2pm->D-ala) & tetrapeptide corsslinked tetrapeptide (A2pm->D-ala)) (middle of chain) => 59.81 ADP + 58.8062 Phosphate + 0.7498 PPi + 59.81 H+ + Biomass in the cytosol. Biomass_Bacteria, no gene assigned.
- ATP + D-Fructose => ADP + D-fructose-6-phosphate in the cytosol. ATP:D-fructose 6-phosphotransferase (EC 2.7.1.1, 2.7.1.4), no gene assigned.
- PPi + D-fructose-6-phosphate => Phosphate + H+ + D-fructose-1,6-bisphosphate in the cytosol. Pyrophosphate:D-fructose-6-phosphate 1-phosphotransferase (EC 2.7.1.90), no gene assigned.
- CTP + D-fructose-6-phosphate => CDP + D-fructose-1,6-bisphosphate in the cytosol. CTP:D-fructose-6-phosphate 1-phosphotransferase (EC 2.7.1.11), no gene assigned.
- Phosphoenolpyruvate + CDP => Pyruvate + CTP in the cytosol. CTP:pyruvate O2-phosphotransferase (EC 2.7.1.40), no gene assigned.
- H2O + Cystathionine <=> NH3 + Pyruvate + Homocysteine in the cytosol. Cystathionine L-homocysteine-lyase (deaminating) (EC 4.4.1.8), no gene assigned.
- TPP + ALCTT <=> Pyruvate + 2-Hydroxyethyl-ThPP in the cytosol. 2-Acetolactate pyruvate-lyase (carboxylating) (EC 2.2.1.6), no gene assigned.
- CoA + Pyruvate + Oxidizedferredoxin => CO2 + Acetyl-CoA + H+ + Reducedferredoxin in the cytosol. rxn05938 (EC 1.2.7.1), no gene assigned.
- Acetyl-CoA + Maltose => CoA + Acetyl-maltose in the cytosol. Acetyl-CoA:maltose O-acetyltransferase (EC 2.3.1.79), no gene assigned.
- CoA + 2-Oxoglutarate + H+ + dTDP-4-acetamido-4,6-dideoxy-D-glucose <=> Acetyl-CoA + L-Glutamate + dTDP-4-oxo-6-deoxy-D-glucose in the cytosol. dTDP-4-acetamido-4,6-dideoxy-D-glucose:2-oxoglutarate (EC 2.6.1.33), no gene assigned.
- Acetyl-CoA + Chloramphenicol => CoA + Chloramphenicol 3-acetate in the cytosol. Acetyl-CoA:chloramphenicol O3-acetyltransferase (EC 2.3.1.28), no gene assigned.
- Acetyl-CoA + beta-D-Galactoside => CoA + 6-Acetyl-beta-D-galactoside in the cytosol. Acyl-CoA:beta-D-galactoside 6-acetyltransferase (EC 2.3.1.18), no gene assigned.
- Acetyl-CoA + 2-Deoxystreptamine antibiotic => CoA + N3'-Acetyl-2-deoxystreptamine antibiotic in the cytosol. Acetyl-CoA:2-deoxystreptamine-antibiotic N3'-acetyltransferase (EC 2.3.1.81), no gene assigned.
- Acetyl-CoA + Carboxybiotin-carboxyl-carrier protein => Malonyl-CoA + Holo-[carboxylase] in the cytosol. Acetyl-CoA:carbon-dioxide ligase (ADP-forming) (EC 6.4.1.2), no gene assigned.
- ATP + H2CO3 + Holo-[carboxylase] <=> ADP + Phosphate + H+ + Carboxybiotin-carboxyl-carrier protein in the cytosol. biotin-carboxyl-carrier-protein:carbon-dioxide ligase (ADP-forming) (EC 6.3.4.14), no gene assigned.
- Acetyl-CoA + D-Glucose => CoA + 6-Acetyl-D-glucose in the cytosol. D-glucose O-acetyltransferase (EC 2.3.1.79), no gene assigned.
- Acetyl-CoA + Spermidine => CoA + H+ + N8-Acetylspermidine in the cytosol. Spermidine acetyltransferase (N8) (EC 2.3.1.57), no gene assigned.
- 2 Acetyl-CoA + Spermine => 2 CoA + 2 H+ + N1,N12-Diacetylspermine in the cytosol. Spermidine acetyltransferase (spermine) (EC 2.3.1.57), no gene assigned.
- Acetyl-CoA + Phosphinothricin <=> CoA + N-Acetylphinothricin in the cytosol. acetyl-CoA:phosphinothricin N-acetyltransferase (EC 2.3.1.183), no gene assigned.
- ATP + L-Glutamate + 10-Formyltetrahydrofolate => ADP + Phosphate + H+ + 10-Formyl-THF-L-glutamate in the cytosol. 10-Formyltetrahydrofolate:L-glutamate ligase (ADP-forming) (EC 6.3.2.12, 6.3.2.17), no gene assigned.
- ATP + L-Glutamate + 10-Formyl-THF-L-glutamate => ADP + Phosphate + H+ + 10-Formyl-THF-polyglutamate in the cytosol. 10-Formyltetrahydrofolyl L-glutamate:L-glutamate gamma-ligase (EC 6.3.2.17), no gene assigned.
- 2-Oxoglutarate + 4-Hydroxy-L-glutamate <=> L-Glutamate + 4-Hydroxy-2-oxoglutarate in the cytosol. 4-Hydroxy-L-glutamate:2-oxoglutarate aminotransferase (EC 2.6.1.23, 2.6.1.1), no gene assigned.
- 2 L-Glutamate + Oxidizedferredoxin <=> 2-Oxoglutarate + L-Glutamine + 2 H+ + Reducedferredoxin in the cytosol. L-Glutamate:ferredoxin oxidoreductase (transaminating) (EC 1.4.7.1), no gene assigned.
- NADPH + CO2 + 2-Oxoglutarate => NADP + 2 H+ + Oxalosuccinate in the cytosol. Oxalosuccinate:NADP+ oxidoreductase (decarboxylating) (EC 1.1.1.42), no gene assigned.
- CO2 + H+ + Succinyl-CoA + Reducedferredoxin <=> CoA + 2-Oxoglutarate + Oxidizedferredoxin in the cytosol. 2-oxoglutarate synthase (rev) (EC 1.2.7.3), no gene assigned.
- NADH + 2-Oxoglutarate + H+ => NAD + 2-Hydroxyglutarate in the cytosol. rxn11732 (EC 1.1.1.95), no gene assigned.
- 2-Oxoglutarate + D-Lysine <=> L-Glutamate + 2-Oxo-6-aminocaproate in the cytosol. D-Lysine:2-oxoglutarate aminotransferase (EC 2.6.1.21), no gene assigned.
- 2 Oxidizedferredoxin + H2 => 2 H+ + 2 Reducedferredoxin in the cytosol. Reduced ferredoxin:H+ oxidoreductase (EC 1.12.7.2), no gene assigned.
- 7 H+ + Sulfite + 3 Reducedferredoxin => 3 H2O + H2S + 3 Oxidizedferredoxin in the cytosol. Hydrogen-sulfide:ferredoxin oxidoreductase (EC 1.8.7.1), no gene assigned.
- NADP + H+ + Reducedferredoxin <=> NADPH + Oxidizedferredoxin in the cytosol. Ferredoxin:NADP+ oxidoreductase (EC 1.18.1.2), no gene assigned.
- CoA + 2-Oxobutyrate + Oxidizedferredoxin <=> CO2 + H+ + Propionyl-CoA + Reducedferredoxin in the cytosol. 2-oxobutanoate:ferredoxin 2-oxidoreductase (CoA-propionylating) (EC 1.2.7.1, 1.2.7.2), no gene assigned.
- CO2 + H+ + S-2-(Indol-3-yl)acetyl-CoA + Reducedferredoxin => CoA + Indolepyruvate + Oxidizedferredoxin in the cytosol. 3-(indol-3-yl)pyruvate:ferredoxin oxidoreductase (EC 1.2.7.8), no gene assigned.
- 3 H2O + Selenide + 6 Oxidizedferredoxin <=> 6 H+ + Selenite + 6 Reducedferredoxin in the cytosol. Hydrogen-sulfide:ferredoxin oxidoreductase (EC 1.8.7.1), no gene assigned.
- AMP + Cytochrome c3+ + Selenite => 2 H+ + Cytochrome c2+ + Adenylylselenate in the cytosol. AMP,sulfite:(acceptor) oxidoreductase (EC 1.8.99.2), no gene assigned.
- 2 Cytochrome c2+ + Adenylylselenate => AMP + 2 Cytochrome c3+ + Selenite in the cytosol. AMP,sulfite:(acceptor) oxidoreductase (EC 1.8.99.2), no gene assigned.
- ATP + Adenylylselenate <=> ADP + H+ + 3'-Phosphoadenylylselenate in the cytosol. ATP:adenylylsulfate 3'-phosphotransferase (EC 2.7.1.25), no gene assigned.
- Pyruvate + H+ + Protein N-pros-phosphohistidine => Phosphoenolpyruvate + Protein histidine in the cytosol. Phosphoenolpyruvate:protein-L-histidine N-pros-phosphotransferase (EC 2.7.3.9), no gene assigned.
- UDP + Phosphoenolpyruvate => Pyruvate + UTP in the cytosol. UTP:pyruvate O2-phosphotransferase (EC 2.7.1.40), no gene assigned.
- CoA + Pyruvate + FMN + H+ => CO2 + Acetyl-CoA + FMNH2 in the cytosol. PDH2 (EC 1.2.7.1), no gene assigned.
- 5-10-Methylenetetrahydrofolate + dUMP + FMNH2 <=> FMN + Tetrahydrofolate + dTMP in the cytosol. TMDSf (EC 2.1.1.45), no gene assigned.
- NAD + Tetrahydrofolate => NADH + 3 H+ + Folate in the cytosol. 5,6,7,8-Tetrahydrofolate:NAD+ oxidoreductase (EC 1.5.1.3), no gene assigned.
- NADP + Tetrahydrofolate => NADPH + 3 H+ + Folate in the cytosol. 5,6,7,8-Tetrahydrofolate:NADP+ oxidoreductase (EC 1.5.1.3), no gene assigned.
- Tetrahydrofolate + S-aminomethyldihydrolipoamide <=> NH3 + 5-10-Methylenetetrahydrofolate + Dihydrolipoamide in the cytosol. glycine-cleavage system (lipoamide) irreversible, mitochondrial (EC 2.1.2.10), no gene assigned.
- 5-10-Methylenetetrahydrofolate + FADH2 <=> FAD + 5-Methyltetrahydrofolate in the cytosol. 5-Methyltetrahyfrofolate:(acceptor) oxidoreductase (EC 1.5.1.20, 1.7.99.5), no gene assigned.
- 4-oxalcitromalate <=> Pyruvate + Oxaloacetate in the cytosol. 4-oxalcitromalate aldolase (EC 4.1.3.17), no gene assigned.
- H2O + Pyruvate + Glyceraldehyde3-phosphate => Phosphate + CO2 + 1-Deoxy-D-xylulose in the cytosol. Hypothetical enzyme, no gene assigned.
- L-Tyrosine + L-Cysteine + 1-Deoxy-D-xylulose => H2O + CO2 + NH3 + Pyruvate + 2 H+ + 4-Methyl-5--2-hydroxyethyl-thiazole + 4-Hydroxy-benzylalcohol in the cytosol. thiazole synthesis from xylulose, no gene assigned.
- Pyruvate + dCTP <=> Phosphoenolpyruvate + dCDP in the cytosol. rxn90004 (EC 2.7.1.40), no gene assigned.
- Phosphoenolpyruvate + IDP => Pyruvate + ITP in the cytosol. ITP:pyruvate O2-phosphotransferase (EC 2.7.1.40), no gene assigned.
- Pyruvate + TTP <=> Phosphoenolpyruvate + dTDP in the cytosol. rxn90005 (EC 2.7.1.40), no gene assigned.
- ITP + D-fructose-6-phosphate => IDP + D-fructose-1,6-bisphosphate in the cytosol. ITP:D-fructose-6-phosphate 1-phosphotransferase (EC 2.7.1.11), no gene assigned.
- AMP + ITP <=> ADP + IDP in the cytosol. adentylate kinase (ITP) (EC 2.7.4.3), no gene assigned.
- ITP + Sedoheptulose7-phosphate => IDP + Sedoheptulose 1,7-bisphosphate in the cytosol. ITP:Sedoheptulose 7-phosphate 1-phosphotransferase (EC 2.7.1.11), no gene assigned.
- NAD + 4-Hydroxy-benzylalcohol <=> NADH + H+ + p-Hydroxybenzaldehyde in the cytosol. 4-hydroxy-benzyl-alcohol dehydrogenase, no gene assigned.
- UTP + D-fructose-6-phosphate => UDP + D-fructose-1,6-bisphosphate in the cytosol. UTP:D-fructose-6-phosphate 1-phosphotransferase (EC 2.7.1.11), no gene assigned.
- UTP + Sedoheptulose7-phosphate => UDP + Sedoheptulose 1,7-bisphosphate in the cytosol. UTP:Sedoheptulose 7-phosphate 1-phosphotransferase (EC 2.7.1.11), no gene assigned.
- UTP + N-Acetyl-D-glucosamine1-phosphate <=> PPi + UDP-N-acetyl-D-galactosamine in the cytosol. UDP-N-acetylglucosamine diphosphorylase (EC 2.7.7.23), no gene assigned.
- UDP-N-acetyl-D-galactosamine + D-Glucuronyl-N-acetyl-1,3-beta-D-galactosaminylproteoglycan <=> UDP + N-Acetyl-beta-D-galactosaminyl-1,4-beta-D-glucuronyl-N-acetyl-1,3- beta-D-galactosaminylproteoglycan in the cytosol. UDP-N-acetyl-D-galactosamine:D-glucuronyl-N-acetyl-1,3-beta-D- (EC 2.4.1.175), no gene assigned.
- H2O + UDP-N-acetyl-D-galactosamine => UMP + N-Acetyl-D-galactosamine 1-phosphate in the cytosol. UDP-N-acetyl-D-galactosamine pyrophosphohydrolase (periplasm) (EC 3.6.1.45), no gene assigned.
- Undecaprenylphosphate + UDP-N-acetylmuramoyl-L-alanyl-D-glutamyl-L-lysyl-D-alanyl-D-alanine <=> UMP + N-acetylmuramoyl-L-alanyl-D-glutamyl-L-lysyl-D-alanyl-D-alanine-diphosphoundecaprenol in the cytosol. UDPMurAc(oyl-L-Ala-D-gamma-Glu-L-Lys-D-Ala-D-Ala):undecaprenyl- (EC 2.7.8.13), no gene assigned.
- UDP-N-acetylglucosamine + N-acetylmuramoyl-L-alanyl-D-glutamyl-L-lysyl-D-alanyl-D-alanine-diphosphoundecaprenol <=> UDP + Undecaprenyl-diphospho-N-acetylmuramoyl-(N-acetylglucosamine)-L-alanyl-D-glutamyl-L-lysyl-D-alanyl-D-alanine in the cytosol. UDP-N-acetylglucosamine-N-acetylmuramyl-(pentapeptide)pyrophosphoryl-undecaprenol N-acetylglucosamine transferase (EC 2.4.1.227), no gene assigned.
- ATP + NH3 + Undecaprenyl-diphospho-N-acetylmuramoyl-(N-acetylglucosamine)-L-alanyl-D-glutamyl-L-lysyl-D-alanyl-D-alanine => ADP + Phosphate + H+ + Undecaprenyl-diphospho-N-acetylmuramoyl-(N-acetylglucosamine)-L-alanyl-D-glutaminyl-L-lysyl-D-alanyl-D-alanine in the cytosol. Undecaprenyl-diphospho-N-acetylmuramoyl-(N-acetylglucosamine)- (EC 6.3.1.2), no gene assigned.
- H2O + N-Acetyl-D-galactosamine 1-phosphate => Phosphate + H+ + N-Acetyl-D-chondrosamine in the cytosol. N-acetyl-D-galactosamine 1-phosphatase (periplasm) (EC 3.1.3.10), no gene assigned.
- 2-Oxobutyrate + 2-Hydroxyethyl-ThPP => TPP + 2-Aceto-2-hydroxybutanoate in the cytosol. (S)-2-Aceto-2-hydroxybutanoate pyruvate-lyase (carboxylating) (EC 2.2.1.6), no gene assigned.
- TPP + D-Xylulose5-phosphate <=> Glyceraldehyde3-phosphate + 2-(1,2-Dihydroxyethyl)-TPP in the cytosol. D-xylulose-5-phosphate:thiamin diphosphate (EC 2.2.1.1, 2.2.1.3), no gene assigned.
- TPP + Sedoheptulose7-phosphate <=> ribose-5-phosphate + 2-(1,2-Dihydroxyethyl)-TPP in the cytosol. D-Sedoheptulose-7-phosphate:thiamin diphosphate (EC 2.2.1.1), no gene assigned.
- CTP + Sedoheptulose7-phosphate => CDP + Sedoheptulose 1,7-bisphosphate in the cytosol. CTP:Sedoheptulose 7-phosphate 1-phosphotransferase (EC 2.7.1.11), no gene assigned.
- CTP + N-Acylneuraminate => PPi + CMP-N-acylneuraminate in the cytosol. CTP:N-acylneuraminate cytidylyltransferase (EC 2.7.7.43), no gene assigned.
- CTP + 1,2-didodecanoyl-sn-glycerol 3-phosphate <=> PPi + CDP-1,2-didodecanoylglycerol in the cytosol. CDP-diacylglycerol synthetase (n-C12:0) (EC 2.7.7.41), no gene assigned.
- Glycerol-3-phosphate + CDP-1,2-didodecanoylglycerol <=> CMP + Phosphatidylglycerophosphate didodecanoyl in the cytosol. Phosphatidylglycerol synthase (n-C12:0) (EC 2.7.8.5), no gene assigned.
- H2O + Phosphatidylglycerophosphate didodecanoyl => Phosphate + H+ + Phosphatidylglycerol didodecanoyl in the cytosol. phosphatidylglycerol phosphate phosphatase (n-C14:0) (EC 3.1.3.27), no gene assigned.
- H2O + Phosphatidylglycerol didodecanoyl => H+ + ddca + 2-Acyl-sn-glycero-3-phosphoglycerol dodecanoyl in the cytosol. Phospholipase A1 (phosphatidylglycerol, n-C12:0) (periplasm) (EC 3.1.1.32), no gene assigned.
- ATP + CoA + H+ + ddca => PPi + AMP + Lauroyl-CoA in the cytosol. fatty-acid-CoA ligase (dodecanoate transport via vectoral Co-A coupling) (EC 6.2.1.3), no gene assigned.
- H2O + 2-Acyl-sn-glycero-3-phosphoglycerol dodecanoyl => H+ + ddca + Glycerophosphoglycerol in the cytosol. Lysophospholipase L2 (2-acylglycerophosphoglycerol, n-C12:0) (EC 3.1.1.5), no gene assigned.
- H2O + Glycerophosphoglycerol => Glycerol-3-phosphate + Glycerol in the cytosol. Glycerophosphodiester phosphodiesterase (Glycerophosphoglycerol) (EC 3.1.4.46), no gene assigned.
- Glycerol-3-phosphate + 0.1 Palmitoyl-CoA + 0.03 strcoa + 0.03 Myristoyl-CoA + 0.07 fa11coa + 0.17 fa12coa + 0.01 fa1coa + 0.2 fa3coa + 0.34 fa4coa + 0.05 fa6coa <=> CoA + 0.01 1ag3p_BS in the cytosol. G3POA_BS (EC 2.3.1.15), no gene assigned.
- Glycerol-3-phosphate + 0.1 Palmitoyl-CoA + 0.03 strcoa + 0.03 Myristoyl-CoA + 0.07 Iso-C17:0 CoA + 0.17 Anteiso-C17:0 CoA + 0.01 Iso-C14:0 CoA + 0.2 Iso-C15:0 CoA + 0.34 Anteiso-C15:0 CoA + 0.05 Iso-C16:0 CoA <=> CoA + 0.01 1ag3p_BS in the cytosol. glycerol-3-phosphate O-acyltransferase (EC 2.3.1.15), no gene assigned.
- Glycerol-3-phosphate + Dodecanoyl-ACP => ACP + 1-dodecanoyl-sn-glycerol 3-phosphate in the cytosol. glycerol-3-phosphate acyltransferase (C12:0) (EC 2.3.1.15), no gene assigned.
- CoA + Myristoyl-ACP <=> Myristoyl-CoA + ACP in the cytosol. tetradecanoyl-ACP:[acyl-carrier-protein] transferase (EC 2.3.1.1), no gene assigned.
- Glycerol-3-phosphate + Myristoyl-CoA => CoA + 1-tetradecanoyl-sn-glycerol 3-phosphate in the cytosol. myristoyl-glycerol-3-phosphate O-acyltransferase (EC 2.3.1.15), no gene assigned.
- Myristoyl-ACP + 1-tetradecanoyl-sn-glycerol 3-phosphate => ACP + 1,2-ditetradecanoyl-sn-glycerol 3-phosphate in the cytosol. 1-tetradecanoyl-sn-glycerol 3-phosphate O-acyltransferase (n-C14:0) (EC 2.3.1.51), no gene assigned.
- Tetradecenoyl-ACP + 1-tetradec-7-enoyl-sn-glycerol 3-phosphate <=> ACP + 1,2-ditetradec-7-enoyl-sn-glycerol 3-phosphate in the cytosol. 1-tetradec-7-enoyl-sn-glycerol 3-phosphate O-acyltransferase (n-C14:1) (EC 2.3.1.51), no gene assigned.
- Octadecenoyl-ACP + 1-octadec-11-enoyl-sn-glycerol 3-phosphate <=> ACP + 1,2-dioctadec-11-enoyl-sn-glycerol 3-phosphate in the cytosol. 1-octadec-7-enoyl-sn-glycerol 3-phosphate O-acyltransferase (n-C18:1) (EC 2.3.1.51), no gene assigned.
- Glycerol-3-phosphate + Tetradecenoyl-ACP <=> ACP + 1-tetradec-7-enoyl-sn-glycerol 3-phosphate in the cytosol. glycerol-3-phosphate acyltransferase (C14:1) (EC 2.3.1.15), no gene assigned.
- Glycerol-3-phosphate + Octadecenoyl-ACP <=> ACP + 1-octadec-11-enoyl-sn-glycerol 3-phosphate in the cytosol. glycerol-3-phosphate acyltransferase (C18:1) (EC 2.3.1.15), no gene assigned.
- H2O + 1-octadec-11-enoyl-sn-glycerol 3-phosphate => H+ + Glycerol-3-phosphate + octadecenoate in the cytosol. Lysophospholipase L1 (2-acylglycerophosphotidate, n-C18:1) (periplasm) (EC 3.1.1.5), no gene assigned.
- Glycerol-3-phosphate + Myristoyl-ACP => ACP + 1-tetradecanoyl-sn-glycerol 3-phosphate in the cytosol. glycerol-3-phosphate acyltransferase (C14:0) (EC 2.3.1.15), no gene assigned.
- H2O + 1-tetradecanoyl-sn-glycerol 3-phosphate => H+ + Glycerol-3-phosphate + Myristic acid in the cytosol. Lysophospholipase L1 (2-acylglycerophosphotidate, n-C14:0) (periplasm) (EC 3.1.1.5), no gene assigned.
- Glycerol-3-phosphate + Palmitoyl-ACP => ACP + 1-hexadecanoyl-sn-glycerol 3-phosphate in the cytosol. glycerol-3-phosphate acyltransferase (C16:0) (EC 2.3.1.15), no gene assigned.
- Palmitoyl-ACP + 1-hexadecanoyl-sn-glycerol 3-phosphate => ACP + 1,2-dihexadecanoyl-sn-glycerol 3-phosphate in the cytosol. 1-hexadecanoyl-sn-glycerol 3-phosphate O-acyltransferase (n-C16:0) (EC 2.3.1.51), no gene assigned.
- CTP + 1,2-dihexadecanoyl-sn-glycerol 3-phosphate <=> PPi + CDP-1,2-dihexadecanoylglycerol in the cytosol. CDP-diacylglycerol synthetase (n-C16:0) (EC 2.7.7.41), no gene assigned.
- Glycerol-3-phosphate + CDP-1,2-dihexadecanoylglycerol => CMP + Phosphatidylglycerophosphate dihexadecanoyl in the cytosol. Phosphatidylglycerol synthase (n-C16:0) (EC 2.7.8.5), no gene assigned.
- H2O + Phosphatidylglycerophosphate dihexadecanoyl => Phosphate + H+ + Phosphatidylglycerol dihexadecanoyl in the cytosol. phosphatidylglycerol phosphate phosphatase (n-C16:0) (EC 3.1.3.27), no gene assigned.
- H2O + Phosphatidylglycerol dihexadecanoyl => H+ + Palmitate + 2-Acyl-sn-glycero-3-phosphoglycerol hexadecanoyl in the cytosol. Phospholipase A1 (phosphatidylglycerol, n-C16:0) (periplasm) (EC 3.1.1.32), no gene assigned.
- H2O + 2-Acyl-sn-glycero-3-phosphoglycerol hexadecanoyl => H+ + Palmitate + Glycerophosphoglycerol in the cytosol. Lysophospholipase L2 (2-acylglycerophosphoglycerol, n-C16:0) (EC 3.1.1.5), no gene assigned.
- H2O + Phosphatidylglycerol dihexadecanoyl => H+ + Palmitate + 1-Acyl-sn-glycero-3-phosphoglycerol hexadecanoyl in the cytosol. Phospholipase A2 (phosphatidylglycerol, n-C16:0) (periplasm) (EC 3.1.1.4), no gene assigned.
- H2O + 1-Acyl-sn-glycero-3-phosphoglycerol hexadecanoyl => H+ + Palmitate + Glycerophosphoglycerol in the cytosol. Lysophospholipase L1 (2-acylglycerophosphoglycerol, n-C16:0) (periplasm) (EC 3.1.1.5), no gene assigned.
- H2O + 1,2-dihexadecanoyl-sn-glycerol 3-phosphate => Phosphate + H+ + 1,2-Diacyl-sn-glycerol dihexadecanoyl in the cytosol. Phosphatidate phosphatase (n-C16:0) (EC 3.1.3.4), no gene assigned.
- ATP + 1,2-Diacyl-sn-glycerol dihexadecanoyl => ADP + 1,2-dihexadecanoyl-sn-glycerol 3-phosphate in the cytosol. diacylglycerol kinase (n-C16:0) (EC 2.7.1.107), no gene assigned.
- H2O + 1,2-dihexadecanoyl-sn-glycerol 3-phosphate => H+ + Palmitate + 2-hexadecanoyl-sn-glycerol 3-phosphate in the cytosol. Phospholipase A1 (phosphatidate, n-C16:0) (periplasm) (EC 3.1.1.32), no gene assigned.
- H2O + 2-hexadecanoyl-sn-glycerol 3-phosphate => H+ + Glycerol-3-phosphate + Palmitate in the cytosol. Lysophospholipase L2 (2-acylglycerophosphotidate, n-C16:0) (EC 3.1.1.5), no gene assigned.
- Glycerol-3-phosphate + Hexadecenoyl-ACP => ACP + 1-hexadec-9-enoyl-sn-glycerol 3-phosphate in the cytosol. glycerol-3-phosphate acyltransferase (C16:1) (EC 2.3.1.15), no gene assigned.
- Hexadecenoyl-ACP + 1-hexadec-9-enoyl-sn-glycerol 3-phosphate => ACP + 1,2-dihexadec-9-enoyl-sn-glycerol 3-phosphate in the cytosol. 1-hexadec-7-enoyl-sn-glycerol 3-phosphate O-acyltransferase (n-C16:1) (EC 2.3.1.51), no gene assigned.
- CTP + 1,2-dihexadec-9-enoyl-sn-glycerol 3-phosphate <=> PPi + CDP-1,2-dihexadec-9-enoylglycerol in the cytosol. CDP-diacylglycerol synthetase (n-C16:1) (EC 2.7.7.41), no gene assigned.
- Glycerol-3-phosphate + CDP-1,2-dihexadec-9-enoylglycerol <=> CMP + Phosphatidylglycerophosphate dihexadec-9-enoyl in the cytosol. Phosphatidylglycerol synthase (n-C16:1) (EC 2.7.8.5), no gene assigned.
- H2O + Phosphatidylglycerophosphate dihexadec-9-enoyl => Phosphate + H+ + Phosphatidylglycerol dihexadec-9-enoyl in the cytosol. phosphatidylglycerol phosphate phosphatase (n-C16:1) (EC 3.1.3.27), no gene assigned.
- H2O + Phosphatidylglycerol dihexadec-9-enoyl => H+ + hexadecenoate + 2-Acyl-sn-glycero-3-phosphoglycerol hexadec-9-enoyl in the cytosol. Phospholipase A1 (phosphatidylglycerol, n-C16:1) (periplasm) (EC 3.1.1.32), no gene assigned.
- ATP + CoA + H+ + hexadecenoate => PPi + AMP + Hexadecenoyl-CoA in the cytosol. fatty-acid-CoA ligase (hexadecenoate transport via vectoral Co-A coupling) (EC 6.2.1.3), no gene assigned.
- H2O + 2-Acyl-sn-glycero-3-phosphoglycerol hexadec-9-enoyl => H+ + Glycerophosphoglycerol + hexadecenoate in the cytosol. Lysophospholipase L2 (2-acylglycerophosphoglycerol, n-C16:1) (EC 3.1.1.5), no gene assigned.
- H2O + Phosphatidylglycerol dihexadec-9-enoyl => H+ + hexadecenoate + 1-Acyl-sn-glycero-3-phosphoglycerol hexadec-9-enoyl in the cytosol. Phospholipase A2 (phosphatidylglycerol, n-C16:1) (periplasm) (EC 3.1.1.4), no gene assigned.
- H2O + 1-Acyl-sn-glycero-3-phosphoglycerol hexadec-9-enoyl => H+ + Glycerophosphoglycerol + hexadecenoate in the cytosol. Lysophospholipase L1 (2-acylglycerophosphoglycerol, n-C16:1) (periplasm) (EC 3.1.1.5), no gene assigned.
- H2O + 1,2-dihexadec-9-enoyl-sn-glycerol 3-phosphate => Phosphate + H+ + 1,2-Diacyl-sn-glycerol dihexadec-9-enoyl in the cytosol. Phosphatidate phosphatase (n-C16:1) (EC 3.1.3.4), no gene assigned.
- ATP + 1,2-Diacyl-sn-glycerol dihexadec-9-enoyl => ADP + 1,2-dihexadec-9-enoyl-sn-glycerol 3-phosphate in the cytosol. diacylglycerol kinase (n-C16:1) (EC 2.7.1.107), no gene assigned.
- H2O + 1,2-dihexadec-9-enoyl-sn-glycerol 3-phosphate => H+ + hexadecenoate + 2-hexadec-9-enoyl-sn-glycerol 3-phosphate in the cytosol. Phospholipase A1 (phosphatidate, n-C16:1) (periplasm) (EC 3.1.1.32), no gene assigned.
- H2O + 2-hexadec-9-enoyl-sn-glycerol 3-phosphate => H+ + Glycerol-3-phosphate + hexadecenoate in the cytosol. Lysophospholipase L2 (2-acylglycerophosphotidate, n-C16:1) (EC 3.1.1.5), no gene assigned.
- Glycerol-3-phosphate + Octadecanoyl-ACP => ACP + 1-octadecanoyl-sn-glycerol 3-phosphate in the cytosol. glycerol-3-phosphate acyltransferase (C18:0) (EC 2.3.1.15), no gene assigned.
- Octadecanoyl-ACP + 1-octadecanoyl-sn-glycerol 3-phosphate => ACP + 1,2-dioctadecanoyl-sn-glycerol 3-phosphate in the cytosol. 1-octadecanoyl-sn-glycerol 3-phosphate O-acyltransferase (n-C18:0) (EC 2.3.1.51), no gene assigned.
- CTP + 1,2-dioctadecanoyl-sn-glycerol 3-phosphate <=> PPi + CDP-1,2-dioctadecanoylglycerol in the cytosol. CDP-diacylglycerol synthetase (n-C18:0) (EC 2.7.7.41), no gene assigned.
- Glycerol-3-phosphate + CDP-1,2-dioctadecanoylglycerol <=> CMP + Phosphatidylglycerophosphate dioctadecanoyl in the cytosol. Phosphatidylglycerol synthase (n-C18:0) (EC 2.7.8.5), no gene assigned.
- H2O + Phosphatidylglycerophosphate dioctadecanoyl => Phosphate + H+ + Phosphatidylglycerol dioctadecanoyl in the cytosol. phosphatidylglycerol phosphate phosphatase (n-C18:0) (EC 3.1.3.27), no gene assigned.
- H2O + Phosphatidylglycerol dioctadecanoyl => H+ + ocdca + 2-Acyl-sn-glycero-3-phosphoglycerol octadecanoyl in the cytosol. Phospholipase A1 (phosphatidylglycerol, n-C18:0) (periplasm) (EC 3.1.1.32), no gene assigned.
- ATP + CoA + H+ + ocdca => PPi + AMP + strcoa in the cytosol. fatty-acid-CoA ligase (octadecanoate transport via vectoral Co-A coupling) (EC 6.2.1.3), no gene assigned.
- strcoa + 1-octadecanoyl-sn-glycerol 3-phosphate => CoA + 1,2-dioctadecanoyl-sn-glycerol 3-phosphate in the cytosol. stearoyl-1-acylglycerol-3-phosphate O-acyltransferase (EC 2.3.1.51), no gene assigned.
- H2O + 1,2-dioctadecanoyl-sn-glycerol 3-phosphate => Phosphate + H+ + 1,2-Diacyl-sn-glycerol dioctadecanoyl in the cytosol. Phosphatidate phosphatase (n-C18:0) (EC 3.1.3.4), no gene assigned.
- ATP + 1,2-Diacyl-sn-glycerol dioctadecanoyl => ADP + 1,2-dioctadecanoyl-sn-glycerol 3-phosphate in the cytosol. diacylglycerol kinase (n-C18:0) (EC 2.7.1.107), no gene assigned.
- H2O + 1,2-dioctadecanoyl-sn-glycerol 3-phosphate => H+ + ocdca + 2-octadecanoyl-sn-glycerol 3-phosphate in the cytosol. Phospholipase A1 (phosphatidate, n-C18:0) (periplasm) (EC 3.1.1.32), no gene assigned.
- H2O + phosphatidylethanolamine dioctadecanoyl <=> 3 H+ + ocdca + L-2-Lysophosphatidylethanolamine in the cytosol. Phospholipase A2 (phosphatidylethanolamine, n-C18:0) (periplasm) (EC 3.1.1.4), no gene assigned.
- H2O + H+ + L-2-Lysophosphatidylethanolamine => Glycerophosphoethanolamine + ocdca in the cytosol. Lysophospholipase L1 (2-acylglycerophosphoethanolamine, n-C18:0) (periplasm) (EC 3.1.1.5), no gene assigned.
- H2O + L-2-Lysophosphatidylethanolamine => H+ + Glycerophosphoethanolamine + octadecenoate in the cytosol. Lysophospholipase L1 (2-acylglycerophosphoethanolamine, n-C18:1) (periplasm) (EC 3.1.1.5), no gene assigned.
- ATP + CoA + H+ + octadecenoate => PPi + AMP + Octadecenoyl-CoA in the cytosol. fatty-acid-CoA ligase (octadecenoate transport via vectoral Co-A coupling) (EC 6.2.1.3), no gene assigned.
- H2O + 2-octadecanoyl-sn-glycerol 3-phosphate => H+ + Glycerol-3-phosphate + ocdca in the cytosol. Lysophospholipase L2 (2-acylglycerophosphotidate, n-C18:0) (EC 3.1.1.5), no gene assigned.
- Glycerol-3-phosphate + CDP-1,2-ditetradecanoylglycerol <=> CMP + Phosphatidylglycerophosphate ditetradecanoyl in the cytosol. Phosphatidylglycerol synthase (n-C14:0) (EC 2.7.8.5), no gene assigned.
- H2O + Phosphatidylglycerophosphate ditetradecanoyl => Phosphate + H+ + Phosphatidylglycerol ditetradecanoyl in the cytosol. phosphatidylglycerol phosphate phosphatase (n-C14:0) (EC 3.1.3.27), no gene assigned.
- H2O + Phosphatidylglycerol ditetradecanoyl => H+ + Myristic acid + 2-Acyl-sn-glycero-3-phosphoglycerol tetradecanoyl in the cytosol. Phospholipase A1 (phosphatidylglycerol, n-C14:0) (periplasm) (EC 3.1.1.32), no gene assigned.
- H2O + 2-Acyl-sn-glycero-3-phosphoglycerol tetradecanoyl => H+ + Glycerophosphoglycerol + Myristic acid in the cytosol. Lysophospholipase L2 (2-acylglycerophosphoglycerol, n-C14:0) (EC 3.1.1.5), no gene assigned.
- H2O + Phosphatidylglycerol ditetradecanoyl => H+ + Myristic acid + 1-Acyl-sn-glycero-3-phosphoglycerol tetradecanoyl in the cytosol. Phospholipase A2 (phosphatidylglycerol, n-C14:0) (periplasm) (EC 3.1.1.4), no gene assigned.
- H2O + 1-Acyl-sn-glycero-3-phosphoglycerol tetradecanoyl => H+ + Glycerophosphoglycerol + Myristic acid in the cytosol. Lysophospholipase L1 (2-acylglycerophosphoglycerol, n-C14:0) (periplasm) (EC 3.1.1.5), no gene assigned.
- Glycerol-3-phosphate + CDP-1,2-ditetradec-7-enoylglycerol <=> CMP + Phosphatidylglycerophosphate ditetradec-7-enoyl in the cytosol. Phosphatidylglycerol synthase (n-C14:1) (EC 2.7.8.5), no gene assigned.
- H2O + Phosphatidylglycerophosphate ditetradec-7-enoyl => Phosphate + H+ + Phosphatidylglycerol ditetradec-7-enoyl in the cytosol. phosphatidylglycerol phosphate phosphatase (n-C14:1) (EC 3.1.3.27), no gene assigned.
- H2O + Phosphatidylglycerol ditetradec-7-enoyl => H+ + tetradecenoate + 2-Acyl-sn-glycero-3-phosphoglycerol tetradec-7-enoyl in the cytosol. Phospholipase A1 (phosphatidylglycerol, n-C14:1) (periplasm) (EC 3.1.1.32), no gene assigned.
- ATP + CoA + H+ + tetradecenoate => PPi + AMP + Tetradecenoyl-CoA in the cytosol. fatty-acid-CoA ligase (tetradecenoate transport via vectoral Co-A coupling) (EC 6.2.1.3), no gene assigned.
- H2O + 2-Acyl-sn-glycero-3-phosphoglycerol tetradec-7-enoyl => H+ + Glycerophosphoglycerol + tetradecenoate in the cytosol. Lysophospholipase L2 (2-acylglycerophosphoglycerol, n-C14:1) (EC 3.1.1.5), no gene assigned.
- H2O + Phosphatidylglycerol ditetradec-7-enoyl => H+ + tetradecenoate + 1-Acyl-sn-glycero-3-phosphoglycerol tetradec-7-enoyl in the cytosol. Phospholipase A2 (phosphatidylglycerol, n-C14:1) (periplasm) (EC 3.1.1.4), no gene assigned.
- H2O + 1-Acyl-sn-glycero-3-phosphoglycerol tetradec-7-enoyl => H+ + Glycerophosphoglycerol + tetradecenoate in the cytosol. Lysophospholipase L1 (2-acylglycerophosphoglycerol, n-C14:1) (periplasm) (EC 3.1.1.5), no gene assigned.
- Glycerol-3-phosphate + CDP-1,2-dioctadec-11-enoylglycerol <=> CMP + Phosphatidylglycerophosphate dioctadec-11-enoyl in the cytosol. Phosphatidylglycerol synthase (n-C18:1) (EC 2.7.8.5), no gene assigned.
- H2O + Phosphatidylglycerophosphate dioctadec-11-enoyl => Phosphate + H+ + Phosphatidylglycerol dioctadec-11-enoyl in the cytosol. phosphatidylglycerol phosphate phosphatase (n-C18:1) (EC 3.1.3.27), no gene assigned.
- H2O + Phosphatidylglycerol dioctadec-11-enoyl => H+ + octadecenoate + 2-Acyl-sn-glycero-3-phosphoglycerol octadec-11-enoyl in the cytosol. Phospholipase A1 (phosphatidylglycerol, n-C18:1) (periplasm) (EC 3.1.1.32), no gene assigned.
- H2O + 2-Acyl-sn-glycero-3-phosphoglycerol octadec-11-enoyl => H+ + Glycerophosphoglycerol + octadecenoate in the cytosol. Lysophospholipase L2 (2-acylglycerophosphoglycerol, n-C18:1) (EC 3.1.1.5), no gene assigned.
- H2O + Phosphatidylglycerol dioctadec-11-enoyl => H+ + octadecenoate + 1-Acyl-sn-glycero-3-phosphoglycerol octadec-11-enoyl in the cytosol. Phospholipase A2 (phosphatidylglycerol, n-C18:1) (periplasm) (EC 3.1.1.4), no gene assigned.
- H2O + 1-Acyl-sn-glycero-3-phosphoglycerol octadec-11-enoyl => H+ + Glycerophosphoglycerol + octadecenoate in the cytosol. Lysophospholipase L1 (2-acylglycerophosphoglycerol, n-C18:1) (periplasm) (EC 3.1.1.5), no gene assigned.
- Glycerol-3-phosphate + Palmitoyl-CoA => CoA + 1-hexadecanoyl-sn-glycerol 3-phosphate in the cytosol. palmitoyl-glycerol-3-phosphate O-acyltransferase (EC 2.3.1.15), no gene assigned.
- H2O + 1-hexadecanoyl-sn-glycerol 3-phosphate => H+ + Glycerol-3-phosphate + Palmitate in the cytosol. Lysophospholipase L1 (2-acylglycerophosphotidate, n-C16:0) (periplasm) (EC 3.1.1.5), no gene assigned.
- Glycerol-3-phosphate + fa11coa => CoA + 1-isoheptadecanoyl-sn-glycerol 3-phosphate in the cytosol. isoheptadecanoyl-glycerol-3-phosphate O-acyltransferase (EC 2.3.1.15), no gene assigned.
- fa11coa + 1-isoheptadecanoyl-sn-glycerol 3-phosphate => CoA + 1,2-diisoheptadecanoyl-sn-glycerol 3-phosphate in the cytosol. isoheptadecanoyl-1-acylglycerol-3-phosphate O-acyltransferase (EC 2.3.1.51), no gene assigned.